860.19 (emmamglass/PATHGENN): Exchange and demand reactions
Organism: Fusobacterium periodonticum
49 reactions.

Boundary reactions, extracellular, both ways: Cl-; Ca2+; Na+; Folate; L-Leucine; Riboflavin; Phosphate; Citrulline; K+; L-Cysteine; L-Tyrosine; Citrate; L-Histidine; BIOT; D-Fructose; Thiamin; L-Proline; L-Methionine; Oxaloacetate; L-Phenylalanine; PAN; Deoxycytidine; Nicotinamide; Mn2+; Tetrathionate; Fe2+; Pyridoxol; Mg; L-Tryptophan; Oxalate; Co2+; L-Glutamate; L-Valine; L-Alanine; H2O; H+; Sulfite; methymenaquinol 7; L-Arginine; L-Asparagine; L-Aspartate; L-Glutamine; Glycine; L-Isoleucine; L-Lysine; L-Serine; L-Threonine; D-Glucose.
Boundary reactions, cytosol, leaves the system: Biomass.